Pathway: Pyruvate metabolism - Sphingopyxis sp. FD7
KEGG pathway spfd00620
Organism: Sphingopyxis sp. FD7 (Prokaryotes > Bacteria > Alphaproteobacteria > Sphingopyxis)
Genes are placed on KEGG's reference pathway by orthology. The organism may not use every step.
Only part of this genome's gene assignments is listed here.
Class: Metabolism > Carbohydrate metabolism

## CAM (Crassulacean acid metabolism), dark (module M00168, complete in this genome)
Step 1: Phosphoenolpyruvate + CO2 => Oxaloacetate. Orthophosphate + Oxaloacetate <=> H2O + Phosphoenolpyruvate + CO2 (R00345, EC 4.1.1.31). Catalysed by phosphoenolpyruvate carboxylase: SPYCA_2566.
Step 2: Oxaloacetate <=> (S)-Malate. (S)-Malate + NAD+ <=> Oxaloacetate + NADH + H+ (R00342, EC 1.1.1.37). Catalysed by malate dehydrogenase: SPYCA_0110.

## CAM (Crassulacean acid metabolism), light (module M00169, complete in this genome)
Step 1: (S)-Malate <=> Pyruvate + CO2. (S)-Malate + NADP+ <=> Pyruvate + CO2 + NADPH + H+ (R00216, EC 1.1.1.40). Catalysed by malate dehydrogenase (oxaloacetate-decarboxylating)(NADP+): SPYCA_3151.
Step 2: Pyruvate <=> Phosphoenolpyruvate. ATP + Pyruvate + Orthophosphate <=> AMP + Phosphoenolpyruvate + Diphosphate (R00206, EC 2.7.9.1). Catalysed by pyruvate, orthophosphate dikinase: SPYCA_0913.

## Further reactions
  Pyruvate <=> Acetyl-CoA. 2 Reduced ferredoxin + Acetyl-CoA + CO2 + 2 H+ <=> 2 Oxidized ferredoxin + Pyruvate + CoA (R01196, EC 1.2.7.11). Catalysed by 2-oxoglutarate/2-oxoacid ferredoxin oxidoreductase subunit alpha: SPYCA_1423; 2-oxoglutarate/2-oxoacid ferredoxin oxidoreductase subunit beta: SPYCA_1422.
  Pyruvate + Thiamin diphosphate => 2-(alpha-Hydroxyethyl)thiamine diphosphate. Pyruvate + Thiamin diphosphate <=> 2-(alpha-Hydroxyethyl)thiamine diphosphate + CO2 (R00014, EC 1.2.4.1). Catalysed by pyruvate dehydrogenase E1 component subunit alpha: SPYCA_0855; pyruvate dehydrogenase E1 component subunit beta: pdhB (SPYCA_0856).
  2-(alpha-Hydroxyethyl)thiamine diphosphate + Enzyme N6-(lipoyl)lysine <=> [Dihydrolipoyllysine-residue acetyltransferase] S-acetyldihydrolipoyllysine + Thiamin diphosphate (R03270, EC 1.2.4.1). Catalysed by pyruvate dehydrogenase E1 component subunit alpha: SPYCA_0855; pyruvate dehydrogenase E1 component subunit beta: pdhB.
  [Dihydrolipoyllysine-residue acetyltransferase] S-acetyldihydrolipoyllysine <=> Acetyl-CoA + Enzyme N6-(dihydrolipoyl)lysine. Acetyl-CoA + Enzyme N6-(dihydrolipoyl)lysine <=> CoA + [Dihydrolipoyllysine-residue acetyltransferase] S-acetyldihydrolipoyllysine (R02569, EC 2.3.1.12). Catalysed by pyruvate dehydrogenase E2 component (dihydrolipoyllysine-residue acetyltransferase): SPYCA_1142.
  Phosphoenolpyruvate => Pyruvate. ATP + Pyruvate <=> ADP + Phosphoenolpyruvate (R00200, EC 2.7.1.40). Catalysed by pyruvate kinase: SPYCA_0284.
  Acetate <=> Acetyl adenylate. ATP + Acetate <=> Diphosphate + Acetyl adenylate (R00316, EC 6.2.1.1). Catalysed by acetyl-CoA synthetase: SPYCA_1987.
  Acetyl adenylate <=> Acetyl-CoA. Acetyl adenylate + CoA <=> AMP + Acetyl-CoA (R00236, EC 6.2.1.1). Catalysed by acetyl-CoA synthetase: SPYCA_1987.
  Acetyl-CoA => (S)-Malate. (S)-Malate + CoA <=> Acetyl-CoA + H2O + Glyoxylate (R00472, EC 2.3.3.9). Catalysed by malate synthase: glcB (SPYCA_0586).
  Acetyl-CoA => Malonyl-CoA. ATP + Acetyl-CoA + HCO3- <=> ADP + Orthophosphate + Malonyl-CoA (R00742, EC 6.4.1.2). Catalysed by acetyl-CoA carboxylase, biotin carboxylase subunit: accC (SPYCA_1653); acetyl-CoA carboxylase carboxyl transferase subunit alpha: accA (SPYCA_1974); acetyl-CoA carboxylase carboxyl transferase subunit beta: SPYCA_1594; acetyl-CoA carboxylase biotin carboxyl carrier protein: SPYCA_1652.
  Acetyl-CoA => alpha-Isopropylmalate. alpha-Isopropylmalate + CoA <=> Acetyl-CoA + 3-Methyl-2-oxobutanoic acid + H2O (R01213, EC 2.3.3.13). Catalysed by 2-isopropylmalate synthase: SPYCA_0832.
  Oxaloacetate <=> Phosphoenolpyruvate. ATP + Oxaloacetate <=> ADP + Phosphoenolpyruvate + CO2 (R00341, EC 4.1.1.49). Catalysed by phosphoenolpyruvate carboxykinase (ATP): SPYCA_2398.
  Phosphoenolpyruvate => Pyruvate. Nucleoside triphosphate + Pyruvate <=> NDP + Phosphoenolpyruvate (R02320, EC 2.7.1.40). Catalysed by pyruvate kinase: SPYCA_0284.
  (S)-Malate <=> Fumarate. (S)-Malate <=> Fumarate + H2O (R01082, EC 4.2.1.2). Catalysed by fumarate hydratase, class I: fumA (SPYCA_0313); fumarate hydratase, class II: fumC (SPYCA_3542).
  (S)-Lactate => Pyruvate. (S)-Lactate + 2 Ferricytochrome c <=> Pyruvate + 2 Ferrocytochrome c + 2 H+ (R00196, EC 1.1.2.3). Catalysed by L-lactate dehydrogenase (cytochrome): SPYCA_2020.
  Acetaldehyde <=> Acetyl-CoA. Acetaldehyde + CoA + NAD+ <=> Acetyl-CoA + NADH + H+ (R00228, EC 1.2.1.10). Catalysed by acetaldehyde dehydrogenase: xylQ (SPYCA_3476).
  Acetaldehyde <=> Acetate. Acetaldehyde + NAD+ + H2O <=> Acetate + NADH + H+ (R00710, EC 1.2.1.3). Catalysed by aldehyde dehydrogenase (NAD+): SPYCA_0211.
  (R)-S-Lactoylglutathione <=> Methylglyoxal. (R)-S-Lactoylglutathione <=> Glutathione + Methylglyoxal (R02530, EC 4.4.1.5). Catalysed by lactoylglutathione lyase: gloA (SPYCA_2090).
  Ethanol => Acetaldehyde. Ethanol + Ubiquinone <=> Acetaldehyde + Ubiquinol (R09479, EC 1.1.5.5). Catalysed by alcohol dehydrogenase (quinone), dehydrogenase subunit: SPYCA_0318.

## Modules complete in this genome
  CAM (Crassulacean acid metabolism), dark (M00168)
  CAM (Crassulacean acid metabolism), light (M00169)
